One subsystem of matlab_r5 (LabFisUFV/lista-GEM), a genome-scale metabolic model of Rhodotorula toruloides: 17 reactions and 12 genes.

1. aldehyde dehydrogenase (acetaldehyde, NADP), EC 1.2.1.4
   acetaldehyde + H2O + NADP(+) => acetate + 2 H+ + NADPH  (cytoplasm)
   Genes: RHTO_04310 or RHTO_04425 or RHTO_05838
   Note: Included by getModelFromHomology

2. aldehyde dehydrogenase (acetylaldehyde, NAD), EC 1.2.1.5
   acetaldehyde + H2O + NAD => acetate + 2 H+ + NADH  (mitochondrion)
   Genes: RHTO_02062 or RHTO_04310 or RHTO_04425 or RHTO_05838
   Note: Included by getModelFromHomology

3. aldehyde dehydrogenase (acetylaldehyde, NADP), EC 1.2.1.5
   acetaldehyde + H2O + NADP(+) => acetate + 2 H+ + NADPH  (mitochondrion)
   Genes: RHTO_02062 or RHTO_04310 or RHTO_04425 or RHTO_05838
   Note: Included by getModelFromHomology

4. aldehyde dehydrogenase (indole-3-acetaldehyde, NAD), EC 1.2.1.5
   H2O + indol-3-ylacetaldehyde + NAD => 2 H+ + indole-3-acetate + NADH  (mitochondrion)
   Genes: RHTO_02062 or RHTO_04310 or RHTO_04425 or RHTO_05838
   Note: Included by getModelFromHomology

5. aldehyde dehydrogenase (indole-3-acetaldehyde, NADP), EC 1.2.1.4
   H2O + indol-3-ylacetaldehyde + NADP(+) => 2 H+ + indole-3-acetate + NADPH  (cytoplasm)
   Genes: RHTO_04310 or RHTO_04425 or RHTO_05838
   Note: Included by getModelFromHomology

6. aldehyde dehydrogenase (indole-3-acetaldehyde, NADP), EC 1.2.1.5
   H2O + indol-3-ylacetaldehyde + NADP(+) => 2 H+ + indole-3-acetate + NADPH  (mitochondrion)
   Genes: RHTO_02062 or RHTO_04310 or RHTO_04425 or RHTO_05838
   Note: Included by getModelFromHomology

7. aldehyde dehydrogenase (phenylacetaldehyde, NAD), EC 1.2.1.3
   H2O + NAD + phenylacetaldehyde => 2 H+ + NADH + phenylacetic acid  (cytoplasm)
   Genes: RHTO_04310 or RHTO_04425 or RHTO_05838
   Note: Included by getModelFromHomology

8. Aminobutyraldehyde dehydrogenase, EC 1.2.1.5
   4-aminobutanal + H2O + NAD => gamma-aminobutyrate + 2 H+ + NADH  (mitochondrion)
   Genes: RHTO_02062 or RHTO_04310 or RHTO_04425 or RHTO_05838
   Note: Included by getModelFromHomology

9. spermidine synthase, EC 2.5.1.16
   putrescine + S-adenosylmethioninamine => 5'-S-methyl-5'-thioadenosine + H+ + spermidine  (cytoplasm)
   Genes: RHTO_04540
   Note: Included by getModelFromHomology

10. spermine synthase, EC 2.5.1.22
   S-adenosylmethioninamine + spermidine => 5'-S-methyl-5'-thioadenosine + H+ + spermine  (cytoplasm)
   Genes: RHTO_04540
   Note: Included by getModelFromHomology

11. poylamine oxidase, EC 1.5.3.17
   H2O + oxygen + spermine => 3-aminopropanal + hydrogen peroxide + spermidine  (cytoplasm)
   Genes: RHTO_05237
   Note: Identified from homology, manual curation

12. aldehyde dehydrogenase (3-aminopropanal, NAD), EC 1.2.1.3
   3-aminopropanal + H2O + NAD => beta-alanine + 2 H+ + NADH  (cytoplasm)
   Genes: RHTO0S_21e01882g or RHTO_04310 or RHTO_04425 or RHTO_05680 or RHTO_05838
   Note: Included by getModelFromHomology

13. pantothenate synthase, EC 6.3.2.1
   (R)-pantoate + ATP + beta-alanine => (R)-pantothenate + AMP + diphosphate + H+  (cytoplasm)
   Genes: RHTO_03426
   Note: Included by getModelFromHomology

14. acetaldehyde dehydrogenase, EC 1.2.1.3
   acetaldehyde + H2O + NAD => acetate + H+ + NADH  (cytoplasm)
   Genes: RHTO0S_21e01882g or RHTO_02062 or RHTO_04310 or RHTO_04425 or RHTO_05680 or RHTO_05838
   Note: Included by getModelFromHomology

15. L-aspartate 1-carboxy-lyase (beta-alanine-forming), EC 4.1.1.15
   H+ + L-aspartate => beta-alanine + CO2  (cytoplasm)
   Genes: RHTO_01440 or RHTO_03701
   Note: Included by getModelFromHomology

16. 4-aminobutyrate transaminase, EC 2.6.1.19
   2-oxoglutarate + gamma-aminobutyrate => L-glutamate + succinic semialdehyde  (cytoplasm)
   Genes: RHTO_00202
   Note: Included by getModelFromHomology

17. glutamate decarboxylase, EC 4.1.1.15
   H+ + L-glutamate => CO2 + gamma-aminobutyrate  (cytoplasm)
   Genes: RHTO_01440
   Note: Included by getModelFromHomology

Genes: RHTO_00202, RHTO0S_21e01882g, RHTO_04310, RHTO_04425, RHTO_05680, RHTO_05838, RHTO_02062, RHTO_01440, RHTO_03426, RHTO_05237, RHTO_04540, RHTO_03701

Subsystem: beta-Alanine metabolism